# De Novo Triacylglycerol Biosynthesis TG(21:0/i-14:0/i-19:0) (SMP0102398, PW103438)

Organism: Mus musculus
Category: Metabolic

## Description
A triglyceride (TG, triacylglycerol, TAG, or triacylglyceride) is an ester derived from glycerol and three fatty acids. Triglycerides are the main constituents of body fat in humans and other animals, as well as vegetable fat. They are also present in the blood to enable the bidirectional transference of adipose fat and blood glucose from the liver, and are a major component of human skin oils (Wikipedia). De novo biosynthesis of triglycerides is also known as the phosphatidic acid pathway, and it is mainly associated with the liver and adipose tissue. All membrane-localized enzymes are coloured dark green in the image. First, dihydroxyacetone phosphate (or glycerone phosphate) from glycolysis is used by the cytosolic enzyme glycerol-3-phosphate dehydrogenase [NAD(+)] to synthesize sn-glycerol 3-phosphate. Second, the mitochondrial outer membrane enzyme glycerol-3-phosphate acyltransferase esterifies an acyl-group to the sn-1 position of sn-glycerol 3-phosphate to form 1-acyl-sn-glycerol 3-phosphate (lysophosphatidic acid or LPA). The next three steps are localized to the endoplasmic reticulum membrane. The enzyme 1-acyl-sn-glycerol-3-phosphate acyltransferase converts LPA into phosphatidic acid (1,2-diacyl-sn-glycerol 3-phosphate) by esterifying an acyl-group to the sn-2 position of the glycerol backbone. Next, magnesium-dependent phosphatidate phosphatase catalyzes the conversion of phosphatidic acid into diacylglycerol. Last, the enzyme diacylglycerol O-acyltransferase synthesizes triacylglycerol from diacylglycerol and a fatty acyl-CoA.

## Proteins
Diacylglycerol O-acyltransferase 1 (Dgat1, Q9Z2A7); Glycerol-3-phosphate acyltransferase 1, mitochondrial (Gpam, Q61586); Phosphatidate phosphatase LPIN1 (Lpin1, Q91ZP3); 1-acyl-sn-glycerol-3-phosphate acyltransferase beta (Agpat2, Q8K3K7); Glycerol-3-phosphate dehydrogenase [NAD(+)], cytoplasmic (Gpd1, P13707)

## Metabolites
Coenzyme A; DG(21:0/i-14:0/0:0); Dihydroxyacetone phosphate; Glycerol 3-phosphate; Heneicosanoyl-CoA; Hydrogen Ion; Isononadecanoyl-CoA; Isotetradecanoyl-CoA; LPA(21:0/0:0); NAD; NADH; PA(21:0/i-14:0); Phosphate; TG(21:0/i-14:0/i-19:0); Water

## Steps
1. NADH + Dihydroxyacetone phosphate + Hydrogen Ion => NAD + Glycerol 3-phosphate; enzyme: Glycerol-3-phosphate dehydrogenase [NAD(+)], cytoplasmic (Gpd1)
2. Heneicosanoyl-CoA + Glycerol 3-phosphate => Coenzyme A + LPA(21:0/0:0); enzyme: Glycerol-3-phosphate acyltransferase 1, mitochondrial (Gpam)
3. Transport: LPA(21:0/0:0) [Mitochondrial Outer Membrane] => LPA(21:0/0:0) [Endoplasmic Reticulum Membrane]
4. LPA(21:0/0:0) + Isotetradecanoyl-CoA => Coenzyme A + PA(21:0/i-14:0); enzyme: 1-acyl-sn-glycerol-3-phosphate acyltransferase beta (Agpat2)
5. Water + PA(21:0/i-14:0) => DG(21:0/i-14:0/0:0) + Phosphate; enzyme: Phosphatidate phosphatase LPIN1 (Lpin1)
6. Isononadecanoyl-CoA + DG(21:0/i-14:0/0:0) => Coenzyme A + TG(21:0/i-14:0/i-19:0); enzyme: Diacylglycerol O-acyltransferase 1 (Dgat1)

## Linked pathways
Glycolysis via Dihydroxyacetone phosphate